Fluorobenzoate degradation in Escherichia coli KTE37
Subsystem of AGORA2 Escherichia coli KTE37, a genome-scale metabolic model of Escherichia coli KTE37, version 2.01. It holds 3 reactions and 1 gene.

1. 3-fluorocyclohexadiene-cis,cis-1,2-diol-1-carboxylate:NAD+oxidoreductase (decarboxylating)
   3-Fluorocyclohexadiene-cis,cis-1,2-diol-1-carboxylate + NAD+ => 3-Fluorocatechol + CO2 + NADH  (cytosol)
   Genes: WP_000347633.1

2. 4-fluorocyclohexadiene-cis,cis-1,2-diol-1-carboxylate:NAD+oxidoreductase (decarboxylating)
   4-Fluorocyclohexadiene-cis,cis-1,2-diol-1-carboxylate + NAD+ <=> 4-Fluorocatechol + CO2 + NADH  (cytosol)
   Genes: WP_000347633.1

3. 5-Fluorocyclohexadiene-cis,cis-1,2-diol-1-carboxylate:NAD+oxidoreductase (decarboxylating)
   5-Fluorocyclohexadiene-cis,cis-1,2-diol-1-carboxylate + NAD+ <=> 4-Fluorocatechol + CO2 + NADH  (cytosol)
   Genes: WP_000347633.1